Pathway: Cyanoamino acid metabolism - Mycoplasmoides gallisepticum F
KEGG pathway mgf00460
Organism: Mycoplasmoides gallisepticum F (Prokaryotes > Bacteria > Mycoplasmatota > Mycoplasmoides)
Derived from the reference map by orthology, which does not show that the pathway is active here.
Class: Metabolism > Metabolism of other amino acids

[Reactions]
L-Aspartate => L-Asparagine. ATP + L-Aspartate + Ammonia <=> AMP + Diphosphate + L-Asparagine (R00483, EC 6.3.1.1). Catalysed by aspartate--ammonia ligase: asnA (MGF_4871).
Glycine <=> L-Serine. 5,10-Methylenetetrahydrofolate + Glycine + H2O <=> Tetrahydrofolate + L-Serine (R00945, EC 2.1.2.1). Catalysed by glycine hydroxymethyltransferase: glyA (MGF_4004).
